Pathway: alpha-Linolenic acid metabolism - Burkholderia oklahomensis C6786
KEGG pathway boc00592
Organism: Burkholderia oklahomensis C6786 (Prokaryotes > Bacteria > Betaproteobacteria > Burkholderia)
Derived from the reference map by orthology, which does not show that the pathway is active here.
Class: Metabolism > Lipid metabolism

Reactions
  3-Oxo-OPC8-CoA => OPC6-CoA. OPC6-CoA + Acetyl-CoA <=> CoA + 3-Oxo-OPC8-CoA (R07891, EC 2.3.1.16). Catalysed by acetyl-CoA acyltransferase: BG90_3116, BG90_943.
  3-Oxo-OPC6-CoA => OPC4-CoA. OPC4-CoA + Acetyl-CoA <=> CoA + 3-Oxo-OPC6-CoA (R07895, EC 2.3.1.16). Catalysed by acetyl-CoA acyltransferase: BG90_3116, BG90_943.
  3-Oxo-OPC4-CoA => (+)-7-Isojasmonic acid CoA. (+)-7-Isojasmonic acid CoA + Acetyl-CoA <=> CoA + 3-Oxo-OPC4-CoA (R07899, EC 2.3.1.16). Catalysed by acetyl-CoA acyltransferase: BG90_3116, BG90_943.
